Psychrobacter_sp_S7_bc06_testmultiplegenomes (TheMEMOLab/SalmonMicrobialGenomeAtlas_SMGA): Cholesterol metabolism
Organism: an organism or community that the file does not name
3 reactions and 2 genes.

1. Dimethylallyltranstransferase, EC 2.5.1.1
   Dimethylallyl diphosphate + Isopentenyl diphosphate => Geranyl diphosphate + Diphosphate  (cytosol)

2. Geranyltranstransferase, EC 2.5.1.10
   Geranyl diphosphate + Isopentenyl diphosphate => Farnesyl diphosphate + Diphosphate  (cytosol)
   Genes: Psychrobacter_sp._S7_bc06__testmultiplegenomes.RAST.CDS.2394

3. Farnesyltranstransferase (Trans, Trans, Cis-Geranylgeranyl Diphosphate-Generating), EC 2.5.1.-
   Farnesyl diphosphate + Isopentenyl diphosphate => Diphosphate + trans,trans,cis-Geranylgeranyl diphosphate  (cytosol)
   Genes: Psychrobacter_sp._S7_bc06__testmultiplegenomes.RAST.CDS.772